ecoli_k12 (kshitijtandon/fisabio-gapseq-workshop): glycolate and glyoxylate degradation I
Organism: an organism or community that the file does not name
6 reactions and 10 genes.

1. Glycolate oxidase (rxn08655_c0), EC 1.1.99.14
   Glycolate + Ubiquinone-8 => Glyoxalate + Ubiquinol-8  (cytosol)
   Genes: NP_417453.1 and YP_026190.1 and YP_026191.1

2. glyoxylate carboxy-lyase (dimerizing; tartronate-semialdehyde-forming) (rxn00010_c0), EC 4.1.1.47
   H+ + 2 Glyoxalate => CO2 + Tartronate semialdehyde  (cytosol)
   Genes: NP_415040.1 or NP_418127.1 or YP_025294.2

3. (R)-Glycerate:NAD+ oxidoreductase (rxn01280_c0), EC 1.1.1.60
   H+ + Tartronate semialdehyde + NADH => NAD + Glycerate  (cytosol)
   Genes: NP_415042.1 or NP_417594.3

4. ATP:(R)-glycerate 2-phosphotransferase (rxn08647_c0), EC 2.7.1.165
   ATP + Glycerate => H+ + ADP + 2-Phospho-D-glycerate  (cytosol)
   Genes: NP_415047.1 or NP_417593.4

5. (R)-Glycerate:NADP+ oxidoreductase (rxn01281_c0), EC 1.1.1.60
   H+ + Tartronate semialdehyde + NADPH => NADP + Glycerate  (cytosol)
   Genes: NP_415042.1 or NP_417594.3

6. Glycolate:(FAD) 2-oxidoreductase (rxn11933_c0), EC 1.1.99.14
   H+ + FAD + Glycolate => Glyoxalate + FADH2  (cytosol)
   Genes: NP_417453.1 and YP_026190.1 and YP_026191.1

Genes: NP_415040.1, NP_418127.1, YP_025294.2, NP_415042.1, NP_417594.3, NP_415047.1, NP_417593.4, NP_417453.1, YP_026190.1, YP_026191.1